Path2Models BMID000000140629: Carotenoid biosynthesis
Organism: Nitrosomonas sp. (strain Is79A3)
4 reactions and 2 genes.
The model assigns no subsystems; reactions are grouped by the KEGG pathway of their KEGG reaction, so a group may be only a fragment of its pathway. Arrows are two-way because the pipeline did not curate directions.

reaction | equation | compartment | EC | gene rule | PMID
farnesyl-diphosphate:farnesyl-diphosphate farnesyltransferase | 2 Farnesyl diphosphate <=> diphosphate(3-) + presqualene diphosphate | intracellular | 2.5.1.-, 2.5.1.103, 2.5.1.21, 2.5.1.96 | Nit79A3_1556 or MetaCyc_GH7H_1578_MONOMER | -
prephytoene diphosphate:geranylgeranyl-diphosphate geranylgeranyltransferase | diphosphate(3-) + all-trans-phytoene <=> (1R,2R,3R)-prephytoene diphosphate | intracellular | 2.5.1.32, 2.5.1.99 | MetaCyc_GH7H_1578_MONOMER | -
prephytoene diphosphate:geranylgeranyl-diphosphate geranylgeranyltransferase | diphosphate(3-) + 15-cis-phytoene <=> (1R,2R,3R)-prephytoene diphosphate | intracellular | 2.5.1.32 | MetaCyc_GH7H_1578_MONOMER | -
Geranylgeranyl-diphosphate:geranylgeranyl-diphosphate geranylgeranyltransferase | 2 Geranylgeranyl diphosphate <=> diphosphate(3-) + (1R,2R,3R)-prephytoene diphosphate | intracellular | 2.5.1.32, 2.5.1.99 | - | -

Genes: Nit79A3_1556, MetaCyc_GH7H_1578_MONOMER